Phosphatidylethanolamine Biosynthesis PE(16:1(9Z)/16:0) (SMP0131373, PW133041)

Organism: Mus musculus
Category: Metabolite Pathway / Metabolic
Propagated by homology from PW016047

Reactions among these elements
1. Ethanolamine + Adenosine triphosphate => O-Phosphoethanolamine + Adenosine diphosphate + Hydrogen Ion; enzyme: Choline/ethanolamine kinase (Chka)
2. Cytidine triphosphate + O-Phosphoethanolamine => Pyrophosphate + CDP-ethanolamine; enzyme: Ethanolamine-phosphate cytidylyltransferase (Pcyt2)
3. CDP-ethanolamine + DG(16:1(9Z)/16:0/0:0) => Cytidine monophosphate + PE(16:1(9Z)/16:0); enzyme: Choline/ethanolaminephosphotransferase
4. PC(16:1(9Z)/16:0) + L-Serine => Choline + PS(16:1(9Z)/16:0); enzyme: Phosphatidylserine synthase
5. PS(16:1(9Z)/16:0) => PE(16:1(9Z)/16:0) + Carbon dioxide; enzyme: Phosphatidylserine decarboxylase, phosphatidylserine decarboxylase

Proteins
Ethanolamine-phosphate cytidylyltransferase (Pcyt2, Q922E4)

Metabolites
Adenosine diphosphate; Adenosine triphosphate; Carbon dioxide; CDP-ethanolamine; Choline; Cytidine monophosphate; Cytidine triphosphate; DG(16:1(9Z)/16:0/0:0); Ethanolamine; Hydrogen Ion; L-Serine; O-Phosphoethanolamine; PC(16:1(9Z)/16:0); PE(16:1(9Z)/16:0); Phosphatidylcholine; PS(16:1(9Z)/16:0); Pyrophosphate

Description
Phosphatidylethanolamines (PE) are a class of phospholipids that incorporate a phosphoric acid headgroup into a diacylglycerol backbone. They are the second most abundant phospholipid in eukaryotic cell membranes, and contrary to phosphatidylcholine, it is concentrated with phosphatidylserine in the cell membrane's inner leaflet. In Homo sapiens, there exist two phosphatidylethanolamine biosynthesis pathways. In the visualization, all enzymes that are dark green in colour are membrane-localized. The first pathway synthesizes phosphatidylethanolamine from ethanolamine via the Kennedy pathway. First, the cytosol-localized enzyme choline/ethanolamine kinase catalyzes the conversion of choline into phosphocholine. Second, choline-phosphate cytidylyltransferase, localized to the endoplasmic reticulum membrane, catalyzes the conversion of phosphocholine to CDP-choline. Last, choline/ethanolaminephosphotransferase catalyzes phosphatidylcholine biosynthesis from CDP-choline. It requires either magnesium or manganese ions as cofactors. Phosphatidylethanolamine is also synthesized from phosphatidylserine at the mitochondrial inner membrane by phosphatidylserine decarboxylase. Phosphatidylserine, itself, is synthesized using a base-exchange reaction with phosphatidylcholine. This reaction is catalyzed by phosphatidylserine synthase which is located in the endoplasmic reticulum membrane.

References
PMID 9714798, PMID 10706593, PMID 19468303, PMID 15489334, PMID 21183079, PMID 9516423, PMID 161410